One subsystem of Gut microbiome atlas model msp_1126, a genome-scale metabolic model of Prevotella corporis (metagenomic species pangenome msp_1126): 3 reactions.
The model file names no subsystems; reactions are grouped by the subsystem or pathway that their identifiers have in BiGG, VMH, KEGG or MetaCyc, so a group may be only a fragment of its pathway.

1. 2,5-dioxopentanoate:NADP+ 5-oxidoreductase, EC 1.2.1.26
   H2O + NADP + 2,5-Dioxopentanoate → NADPH + 2-Oxoglutarate + 2 H+  (cytosol)

2. UDPglucose:NAD+ oxidoreductase, EC 1.1.1.22
   H2O + 2 NAD + UDP-glucose → 2 NADH + 3 H+ + UDPglucuronate  (cytosol)

3. L-Xylulose 1-phosphate lactaldehyde-lyase, EC 4.1.2.19
   L-Xylulose 1-phosphate → Glycerone-phosphate + Glycolaldehyde  (cytosol)

Subsystem: Pentose and glucuronate interconversions